Gut microbiome atlas model msp_0275: Nitrotoluene degradation
Organism: Prevotella stercorea (metagenomic species pangenome msp_0275)
3 reactions.
The model file names no subsystems; reactions are grouped by the subsystem or pathway that their identifiers have in BiGG, VMH, KEGG or MetaCyc, so a group may be only a fragment of its pathway.

1. rxn07804, EC 1.-.-.-
   2 NADPH + 2 H+ + Trinitrotoluene => H2O + 2 NADP + 4-Hydroxylamino-2,6-dinitrotoluene  (cytosol)

2. rxn07807, EC 1.-.-.-
   2 NADH + 2 H+ + Trinitrotoluene => H2O + 2 NAD + 4-Hydroxylamino-2,6-dinitrotoluene  (cytosol)

3. rxn07832, EC 1.-.-.-
   2 NADH + 2 H+ + Trinitrotoluene <=> H2O + 2 NAD + 2-Hydroxylamino-4,6-dinitrotoluene  (cytosol)